Purine metabolism in Beutenbergia cavernae DSM 12333
Subsystem of KBase model GCF_000023105.1, a genome-scale metabolic model of Beutenbergia cavernae DSM 12333. It holds 56 reactions and 47 genes.
The model file names no subsystems; reactions are grouped by the subsystem or pathway that their identifiers have in BiGG, VMH, KEGG or MetaCyc, so a group may be only a fragment of its pathway.

- ATP + APS <=> ADP + 3-phosphoadenylylsulfate + H+ in the cytosol. ATP:adenylylsulfate 3'-phosphotransferase (EC 2.7.1.25), encoded by BCAV_RS06055. KEGG R00509.
- ATP + AMP + H+ <=> 2 ADP in the cytosol. ATP:AMP phosphotransferase (EC 2.7.4.3), encoded by BCAV_RS15720. KEGG R00127.
- H+ + 5'-Phosphoribosyl-4-carboxy-5-aminoimidazole => CO2 + AIR in the cytosol. 1-(5-Phospho-D-ribosyl)-5-amino-4-imidazolecarboxylate carboxy-lyase (EC 4.1.1.21), encoded by (BCAV_RS05840 and BCAV_RS05845) or BCAV_RS05840 or BCAV_RS05845. KEGG R04209.
- ATP + 5'-Phosphoribosylformylglycinamidine <=> ADP + Phosphate + H+ + AIR in the cytosol. 2-(Formamido)-N1-(5-phosphoribosyl)acetamidine cyclo-ligase (ADP-forming) (EC 6.3.3.1), encoded by BCAV_RS17710. KEGG R04208.
- H2O + dGMP => Phosphate + Deoxyguanosine in the cytosol. 2'-Deoxyguanosine 5'-monophosphate phosphohydrolase (EC 3.1.3.5), encoded by BCAV_RS01820 and BCAV_RS07355. KEGG R01968.
- Phosphate + Deoxyguanosine <=> Guanine + deoxyribose-1-phosphate in the cytosol. Deoxyguanosine:orthophosphate ribosyltransferase (EC 2.4.2.1, 2.4.2.4), encoded by BCAV_RS14780. KEGG R01969.
- Phosphate + Guanosine <=> Guanine + Ribose 1-phosphate in the cytosol. guanosine:phosphate alpha-D-ribosyltransferase (EC 2.4.2.1, 2.4.2.15), encoded by BCAV_RS14780. KEGG R02147.
- PRPP + Guanine => PPi + H+ + GMP in the cytosol. GMP:diphosphate 5-phospho-alpha-D-ribosyltransferase (EC 2.4.2.22, 2.4.2.7, 2.4.2.8), encoded by BCAV_RS03525 or BCAV_RS00605. KEGG R01229.
- H2O + GMP => Phosphate + Guanosine in the cytosol. Guanosine 5'-monophosphate phosphohydrolase (EC 3.1.3.5), encoded by BCAV_RS01820 and BCAV_RS07355. KEGG R01227.
- H2O + Guanosine <=> D-Ribose + Guanine in the cytosol. Guanosine ribohydrolase (EC 3.2.2.1, 3.2.2.8), encoded by BCAV_RS01380. KEGG R01677.
- H2O + Adenosine <=> D-Ribose + Adenine in the cytosol. Adenosine ribohydrolase (EC 3.2.2.1, 3.2.2.7, 3.2.2.8), encoded by BCAV_RS01380. KEGG R01245.
- H2O + Xanthosine <=> D-Ribose + XAN in the cytosol. Xanthosine ribohydrolase (EC 3.2.2.1, 3.2.2.8), encoded by BCAV_RS01380. KEGG R02143.
- H2O + Inosine <=> D-Ribose + HYXN in the cytosol. Inosine ribohydrolase (EC 3.2.2.1, 3.2.2.2, 3.2.2.8), encoded by BCAV_RS01380. KEGG R01770.
- PRPP + HYXN => PPi + H+ + IMP in the cytosol. IMP:diphosphate phospho-D-ribosyltransferase (EC 2.4.2.8), encoded by BCAV_RS03525. KEGG R01132.
- GTP + L-Aspartate + IMP => Phosphate + GDP + 2 H+ + Adenylosuccinate in the cytosol. IMP:L-aspartate ligase (GDP-forming) (EC 6.3.4.4), encoded by BCAV_RS18325. KEGG R01135.
- Adenylosuccinate <=> AMP + Fumarate in the cytosol. N6-(1,2-dicarboxyethyl)AMP AMP-lyase (fumarate-forming) (EC 4.3.2.2), encoded by BCAV_RS20020. KEGG R01083.
- SAICAR <=> H+ + Fumarate + AICAR in the cytosol. 1-(5'-Phosphoribosyl)-5-amino-4-(N-succinocarboxamide)-imidazole AMP-lyase (EC 4.3.2.2), encoded by BCAV_RS20020. KEGG R04559.
- 10-Formyltetrahydrofolate + AICAR <=> Tetrahydrofolate + FAICAR in the cytosol. 10-Formyltetrahydrofolate:5'-phosphoribosyl-5-amino-4-imidazolecarboxamide formyltransferase (EC 2.1.2.3), encoded by BCAV_RS15170. KEGG R04560.
- 10-Formyltetrahydrofolate + GAR <=> H+ + Tetrahydrofolate + N-Formyl-GAR in the cytosol. 10-Formyltetrahydrofolate:5'-phosphoribosylglycinamide formyltransferase (EC 2.1.2.2), encoded by BCAV_RS15180 and BCAV_RS04770. KEGG R04325.
- H2O + ATP + L-Glutamine + N-Formyl-GAR => ADP + Phosphate + L-Glutamate + H+ + 5'-Phosphoribosylformylglycinamidine in the cytosol. 5'-Phosphoribosylformylglycinamide:L-glutamine amido-ligase (ADP-forming) (EC 6.3.5.3), encoded by BCAV_RS18100 and BCAV_RS17860 and BCAV_RS18095. KEGG R04463.
- H2O + IMP <=> FAICAR in the cytosol. IMP 1,2-hydrolase (decyclizing) (EC 2.1.2.3, 3.5.4.10), encoded by BCAV_RS15170. KEGG R01127.
- H2O + IMP => Phosphate + Inosine in the cytosol. Inosine 5'-monophosphate phosphohydrolase (EC 3.1.3.5, 3.1.3.99), encoded by BCAV_RS07355 and BCAV_RS01820. KEGG R01126.
- Phosphate + Inosine <=> HYXN + Ribose 1-phosphate in the cytosol. inosine:phosphate alpha-D-ribosyltransferase (EC 2.4.2.1, 2.4.2.15), encoded by BCAV_RS14780. KEGG R01863.
- H2O + NAD + HYXN <=> NADH + H+ + XAN in the cytosol. hypoxanthine:NAD+ oxidoreductase (EC 1.17.1.4), encoded by BCAV_RS08430 or BCAV_RS08440 or BCAV_RS08435. KEGG R01768.
- H2O + NAD + XAN => NADH + H+ + Urate in the cytosol. xanthine:NAD+ oxidoreductase (EC 1.1.1.204, 1.17.1.4), encoded by BCAV_RS08440 and BCAV_RS08435 and BCAV_RS08430. KEGG R02103.
- PRPP + XAN => PPi + H+ + XMP in the cytosol. XMP:pyrophosphate phosphoribosyltransferase (EC 2.4.2.22, 2.4.2.8), encoded by BCAV_RS03525 or BCAV_RS00605. KEGG R02142.
- H2O + ATP + L-Glutamine + XMP => PPi + AMP + L-Glutamate + 3 H+ + GMP in the cytosol. Xanthosine-5'-phosphate:L-glutamine amido-ligase (AMP-forming) (EC 6.3.5.2), encoded by BCAV_RS15305. KEGG R01231.
- ATP + H+ + GMP <=> ADP + GDP in the cytosol. ATP:GMP phosphotransferase (EC 2.7.4.8), encoded by BCAV_RS10310. KEGG R00332.
- H2O + XMP => Phosphate + Xanthosine in the cytosol. Xanthosine 5'-phosphate phosphohydrolase (EC 3.1.3.5), encoded by BCAV_RS07355 and BCAV_RS01820. KEGG R02719.
- Phosphate + Xanthosine <=> XAN + Ribose 1-phosphate in the cytosol. Xanthosine:orthophosphate ribosyltransferase (EC 2.4.2.-, 2.4.2.1), encoded by BCAV_RS14780. KEGG R02297.
- Phosphate + Adenosine <=> Adenine + Ribose 1-phosphate in the cytosol. Adenosine:phosphate alpha-D-ribosyltransferase (EC 2.4.2.1), encoded by BCAV_RS14780. KEGG R01561.
- PRPP + Adenine => PPi + AMP + H+ in the cytosol. AMP:diphosphate phospho-D-ribosyltransferase (EC 2.4.2.7, 2.4.2.8), encoded by BCAV_RS10090. KEGG R00190.
- Phosphate + Deoxyadenosine <=> Adenine + deoxyribose-1-phosphate in the cytosol. Deoxyadenosine:orthophosphate ribosyltransferase (EC 2.4.2.1), encoded by BCAV_RS14780. KEGG R02557.
- Phosphate + Deoxyinosine <=> HYXN + deoxyribose-1-phosphate in the cytosol. Deoxyinosine:orthophosphate ribosyltransferase (EC 2.4.2.1, 2.4.2.4), encoded by BCAV_RS14780. KEGG R02748.
- H2O + NAD + IMP <=> NADH + H+ + XMP in the cytosol. IMP:NAD+ oxidoreductase (EC 1.1.1.205), encoded by BCAV_RS15390 and BCAV_RS09830. KEGG R01130.
- H2O + H+ + Guanine => NH3 + XAN in the cytosol. Guanine aminohydrolase (EC 3.5.4.3), encoded by BCAV_RS00785. KEGG R01676.
- 5-Hydroxy-2-oxo-4-ureido-2,5-dihydro-1H-imidazole-5-carboxylate => CO2 + (R)-Allantoin in the cytosol. rxn04457, no gene assigned. KEGG R06605.
- H2O + L-Glutamine + PRPP => PPi + L-Glutamate + H+ + 5-Phosphoribosylamine in the cytosol. 5-phosphoribosylamine:diphosphate phospho-alpha-D-ribosyltransferase (glutamate-amidating) (EC 2.4.2.14), encoded by BCAV_RS17715. KEGG R01072.
- ATP + Glycine + 5-Phosphoribosylamine => ADP + Phosphate + H+ + GAR in the cytosol. 5-Phospho-D-ribosylamine:glycine ligase (ADP-forming) (EC 6.3.4.13), encoded by BCAV_RS18140. KEGG R04144.
- ATP + GDP <=> ADP + GTP in the cytosol. ATP:GDP phosphotransferase (EC 2.7.4.6), encoded by BCAV_RS12875. KEGG R00330.
- H2O + AMP => Phosphate + Adenosine in the cytosol. Adenosine 5'-monophosphate phosphohydrolase (EC 3.1.3.5), encoded by BCAV_RS01820 and BCAV_RS07355. KEGG R00183.
- H2O + H+ + Adenosine => NH3 + Inosine in the cytosol. Adenosine aminohydrolase (EC 3.5.4.4), encoded by BCAV_RS14795. KEGG R01560.
- ATP + H+ + dGMP <=> ADP + dGDP in the cytosol. ATP:(d)GMP phosphotransferase (EC 2.7.4.12, 2.7.4.8), encoded by BCAV_RS10310. KEGG R02090.
- ATP + dGDP <=> ADP + dGTP in the cytosol. ATP:dGDP phosphotransferase (EC 2.7.4.6), encoded by BCAV_RS12875. KEGG R01857.
- ATP + L-Aspartate + 5'-Phosphoribosyl-4-carboxy-5-aminoimidazole => ADP + Phosphate + H+ + SAICAR in the cytosol. 1-(5-Phosphoribosyl)-5-amino-4-carboxyimidazole:L-aspartate ligase (ADP-forming) (EC 6.3.2.6), encoded by BCAV_RS18110. KEGG R04591.
- ATP + IDP <=> ADP + ITP in the cytosol. ATP:IDP phosphotransferase (EC 2.7.4.6), encoded by BCAV_RS12875. KEGG R00722.
- H2O + ADPribose => AMP + 2 H+ + ribose-5-phosphate in the cytosol. ADPribose ribophosphohydrolase (EC 3.6.1.-, 3.6.1.13, 3.6.1.21), encoded by BCAV_RS11815 and BCAV_RS13760 and BCAV_RS11040. KEGG R01054_C00117xC03736.
- ADP + trdrd => H2O + dADP + trdox in the cytosol. 2'-Deoxyadenosine 5'-diphosphate:oxidized-thioredoxin 2'-oxidoreductase (EC 1.17.4.1), encoded by BCAV_RS00490 and BCAV_RS00495 and BCAV_RS00505. KEGG R02017.
- ATP + H+ + dAMP <=> ADP + dADP in the cytosol. ATP:dAMP phosphotransferase (EC 2.7.4.11, 2.7.4.3), encoded by BCAV_RS15720. KEGG R01547.
- ATP + dADP <=> ADP + dATP in the cytosol. ATP:dADP phosphotransferase (EC 2.7.4.6), encoded by BCAV_RS12875. KEGG R01137.
- ATP + GTP <=> AMP + 2 H+ + Guanosine 5'-triphosphate,3'-diphosphate in the cytosol. ATP:GTP 3'-diphosphotransferase (EC 2.7.6.5), encoded by BCAV_RS10095 or BCAV_RS20910. KEGG R00429.
- ATP => PPi + H+ + cAMP in the cytosol. ATP diphosphate-lyase (cyclizing; 3',5'-cyclic-AMP-forming) (EC 4.6.1.1), encoded by (BCAV_RS01925 and BCAV_RS05820 and BCAV_RS20030 and BCAV_RS01130 and BCAV_RS00165) or (BCAV_RS01925 and BCAV_RS05820 and BCAV_RS20030 and BCAV_RS01130 and BCAV_RS00165). KEGG R00089.
- H2O + dAMP => Phosphate + Deoxyadenosine in the cytosol. 2'-Deoxyadenosine 5'-monophosphate phosphohydrolase (EC 3.1.3.5), encoded by BCAV_RS07355 and BCAV_RS01820. KEGG R02088.
- H2O + H+ + Deoxyadenosine => NH3 + Deoxyinosine in the cytosol. Deoxyadenosine aminohydrolase (EC 3.5.4.4), encoded by BCAV_RS14795. KEGG R02556.
- GDP + trdrd => H2O + dGDP + trdox in the cytosol. 2'-Deoxyguanosine 5'-diphosphate:oxidized-thioredoxin 2'-oxidoreductase (EC 1.17.4.1), encoded by BCAV_RS00490 and BCAV_RS00495 and BCAV_RS00505. KEGG R02019.
- ATP + CO2 + NH3 <=> ADP + 2 H+ + Carbamoylphosphate in the cytosol. ATP:carbamate phosphotransferase (EC 2.7.2.2), encoded by BCAV_RS02945. KEGG R00150.